indole-3-acetate biosynthesis II in an organism or community that the file does not name
Subsystem of C_acetobutylicum (DriesClose/Validation-PaRMMoSaHN), a genome-scale metabolic model of an organism or community that the file does not name. It holds 9 reactions and 7 genes.

1. Acetamide amidohydrolase, EC 3.5.1.4
   H2O + Acetamide → NH3 + Acetate  (cytosol)
   Genes: BCPNCO_13700 or BCPNCO_15220

2. L-Tryptophan:2-oxoglutarate aminotransferase, EC 2.6.1.1, 2.6.1.57, 2.6.1.27
   2-Oxoglutarate + L-Tryptophan ⇌ L-Glutamate + Indolepyruvate  (cytosol)
   Genes: BCPNCO_02110 or BCPNCO_05295 or BCPNCO_08855 or BCPNCO_09390 or BCPNCO_12185

3. 5-Hydroxy-L-tryptophan:2-oxoglutarate aminotransferase, EC 2.6.1.1, 2.6.1.57, 2.6.1.27
   2-Oxoglutarate + 5-Hydroxy-L-tryptophan ⇌ L-Glutamate + 5-Hydroxyindolepyruvate  (cytosol)
   Genes: BCPNCO_02110 or BCPNCO_05295 or BCPNCO_08855 or BCPNCO_09390 or BCPNCO_12185

4. 2-phenylacetamide amidohydrolase, EC 3.5.1.4
   H2O + H+ + 2-Phenylacetamide → NH3 + PACT  (cytosol)
   Genes: BCPNCO_13700 or BCPNCO_15220

5. Indole-3-acetamide amidohydrolase, EC 3.5.1.4
   H2O + Indole-3-acetamide → NH3 + Indoleacetate  (cytosol)
   Genes: BCPNCO_13700 or BCPNCO_15220

6. 4-Guanidinobutanamide amidohydrolase, EC 3.5.1.4
   H2O + 4-Guanidinobutanamide → NH3 + 4-Guanidinobutanoate  (cytosol)
   Genes: BCPNCO_13700 or BCPNCO_15220

7. AMID5, EC 3.5.1.4
   H2O + Acrylamide → NH3 + Acrylate  (cytosol)
   Genes: BCPNCO_13700 or BCPNCO_15220

8. Acylamide aminohydrolase, EC 3.5.1.4
   H2O + Benzamide → NH3 + Benzoate  (cytosol)
   Genes: BCPNCO_13700 or BCPNCO_15220

9. Monocarboxylic acid amide amidohydrolase, EC 3.5.1.4
   H2O + Monocarboxylic acid amide → NH3 + Carboxylic acid  (cytosol)
   Genes: BCPNCO_13700 or BCPNCO_15220

Genes: BCPNCO_13700, BCPNCO_15220, BCPNCO_02110, BCPNCO_05295, BCPNCO_08855, BCPNCO_09390, BCPNCO_12185